One subsystem of output_pathwaytools_CFT073 (PaulineGHG/aucomana), a genome-scale metabolic model of an organism or community that the file does not name: 4 reactions and 10 genes.

1. Fumarate hydratase class II
   (S)-malate ⇌ H2O + fumarate  (cytosol)
   Genes: (c2004) or (c5127) or (c2003)

2. Succinate dehydrogenase flavoprotein subunit
   an electron-transfer quinone + succinate ⇌ an electron-transfer quinol + fumarate  (cytosol)
   Genes: (c0801) or (c5241) or (c0802) or (c5242)

3. NAD-dependent malic enzyme
   (S)-malate + NAD+ ⇌ oxaloacetate + NADH + H+  (cytosol)
   Genes: (c3991) or (c1912)

4. Phosphoenolpyruvate carboxykinase (ATP)
   oxaloacetate + ATP → phosphoenolpyruvate + ADP + CO2  (cytosol)
   Genes: c4176

Genes: c2004, c5127, c2003, c3991, c1912, c4176, c0801, c5241, c0802, c5242

Subsystem: superpathway of glyoxylate cycle and fatty acid degradation